Parabacteroides sp. D13 (cgj-tang/MAMBO_MCMC_run): Arginine and proline metabolism
Organism: Parabacteroides sp. D13
24 reactions and 26 genes.
The model file names no subsystems; reactions are grouped by the subsystem or pathway that their identifiers have in BiGG, VMH, KEGG or MetaCyc, so a group may be only a fragment of its pathway.

reaction | equation | compartment | EC | gene rule | PMID
ACOTA: acetylornithine transaminase | N(2)-acetyl-L-ornithine + 2-Oxoglutarate <-> 2-acetamido-5-oxopentanoate + L-glutamate(1-) | cytosol | 2.6.1.11 | 563193.3.peg.4049 | -
AGPR: N-acetyl-g-glutamyl-phosphate reductase | 2-acetamido-5-oxopentanoate + NADP+ + phosphate <-> N-acetyl-L-gamma-glutamyl phosphate(3-) + H+ + NADPH | cytosol | 1.2.1.38 | 563193.3.peg.4050 | -
ACGS: N-acetylglutamate synthase | Acetyl-CoA + L-glutamate(1-) -> N-acetyl-L-glutamate(2-) + CoA + H+ | cytosol | 2.3.1.1 | 563193.3.peg.4052 | -
ACGK: acetylglutamate kinase | N-acetyl-L-glutamate(2-) + ATP -> N-acetyl-L-gamma-glutamyl phosphate(3-) + ADP | cytosol | 2.7.2.8 | 563193.3.peg.2588 | -
GLU5K: glutamate 5-kinase | ATP + L-glutamate(1-) -> ADP + L-Glutamate 5-phosphate | cytosol | 2.7.2.11 | 563193.3.peg.2946 | -
G5SDr: Glutamate-5-semialdehyde dehydrogenase, reversible | L-Glutamate 5-phosphate + H+ + NADPH <-> L-Glutamate 5-semialdehyde + NADP+ + phosphate | cytosol | 1.2.1.41 | 563193.3.peg.2945 | -
G5SADs: L-glutamate 5-semialdehyde dehydratase (spontaneous) | L-Glutamate 5-semialdehyde -> 1-Pyrroline-5-carboxylate + H2O + H+ | cytosol | 2.4.1.38 | - | -
P5CD: 1-pyrroline-5-carboxylate dehydrogenase | 1-Pyrroline-5-carboxylate + 2 H2O + NAD+ -> L-glutamate(1-) + H+ + NADH | cytosol | 1.5.1.12 | 0000000.0.peg.2951 | -
P5CRyr: L-ProlineNADP+ 5-oxidoreductase | NADP+ + L-proline <-> 1-Pyrroline-5-carboxylate + 2 H+ + NADPH | cytosol | 1.5.1.2 | 563193.3.peg.2953 | -
AGMD: Agmantine deiminase | agmatinium(2+) + H2O -> N-Carbamoylputrescine + Ammonium | cytosol | 3.5.3.12 | 0000000.0.peg.1911 | -
NCPTRCA: N-Carbamoylputrescine amidase | H2O + 2 H+ + N-Carbamoylputrescine -> CO2 + Ammonium + Putrescine | cytosol | 3.5.1.53 | 0000000.0.peg.1910 | -
ARGSL: argininosuccinate lyase | N(omega)-(L-Arginino)succinate <-> L-argininium(1+) + Fumarate | cytosol | 4.3.2.1 | 563193.3.peg.536 or 563193.3.peg.583 | -
CBPS: carbamoyl-phosphate synthase (glutamine-hydrolysing) | 2 ATP + L-glutamine + H2O + Bicarbonate -> 2 ADP + Carbamoyl phosphate + L-glutamate(1-) + 2 H+ + phosphate | cytosol | 6.3.5.5 | (563193.3.peg.1332 and 563193.3.peg.1333) or (563193.3.peg.2074 and 563193.3.peg.264) | -
ACOCT: N-acetylornithine carbamoyltransferase | N(2)-acetyl-L-ornithine + Carbamoyl phosphate -> N-Acetyl-L-citrulline + phosphate | cytosol | 2.1.3.9 | 563193.3.peg.2943 | -
SUCORNTC: N-succinyl-L-ornithine transcarbamylase | Carbamoyl phosphate + N2-Succinyl-L-ornithine -> phosphate + N-succinyl-L-citrulline | cytosol | 2.1.3.11 | - | -
SUCCITRDSs: N-succinyl-L-citrulline desuccinylase (spontaneous) | H2O + N-succinyl-L-citrulline -> L-citrulline + H+ + Succinate | cytosol | - | - | -
HYPSUCORNS: putative succinylornthine synthesis (hypothetical reaction) | Ornithine + Succinate -> H2O + N2-Succinyl-L-ornithine | cytosol | - | - | -
SOTA: Succinylornithine transaminase | 2-Oxoglutarate + N2-Succinyl-L-ornithine -> L-glutamate(1-) + N2-Succinyl-L-glutamate 5-semialdehyde | cytosol | 2.6.1.81 | 0000000.0.peg.3632 | -
EHGLAT: L-erythro-4-Hydroxyglutamate:2-oxoglutarate aminotransferase | 2-Oxoglutarate + erythro-4-hydroxy-L-glutamate(1-) -> 4-hydroxy-2-oxoglutarate(2-) + L-glutamate(1-) | cytosol | 2.6.1.1 | 0000000.0.peg.1979 or 0000000.0.peg.2192 or 0000000.0.peg.2249 or 0000000.0.peg.3140 or 0000000.0.peg.326 | -
MTRI: 5-methylthioribose-1-phosphate isomerase | 5-Methylthio-5-deoxy-D-ribose 1-phosphate <-> 5-Methylthio-5-deoxy-D-ribulose 1-phosphate | cytosol | 5.3.1.23 | 0000000.0.peg.2927 | -
ORNTA: ornithine transaminase | 2-Oxoglutarate + Ornithine -> L-Glutamate 5-semialdehyde + L-glutamate(1-) | cytosol | 2.6.1.13 | 0000000.0.peg.3632 | -
PRO1x: L-ProlineNAD+ 5-oxidoreductase | NAD+ + L-proline -> 1-Pyrroline-5-carboxylate + 2 H+ + NADH | cytosol | 1.5.1.2 | 0000000.0.peg.2953 | -
SPMDAT1: Spermidine acetyltransferase | Acetyl-CoA + Spermidine -> N(1)-acetylspermidinium(2+) + CoA + H+ | cytosol | 2.3.1.57 | 0000000.0.peg.2189 | -
SPMDAT2: Spermidine acetyltransferase (N8) | Acetyl-CoA + Spermidine -> CoA + H+ + N(8)-acetylspermidinium(2+) | cytosol | 2.3.1.57 | 0000000.0.peg.2189 | -